One subsystem of AGORA2 Streptococcus agalactiae GB00614, a genome-scale metabolic model of Streptococcus agalactiae GB00614, version 2.01: 4 reactions and 9 genes.

- CDP-3,6-dideoxy-D-glucose <=> CDP-3,6-dideoxy-D-mannose in the cytosol. CDP-3,6-dideoxy-D-glucose 2-epimerase, encoded by WP_000717639.1 or SAG0333_RS112335.
- dTTP + D-Glucose 1-phosphate + H+ => dTDP-glucose(2-) + Diphosphate in the cytosol. Glucose-1-Phosphate Thymidylyltransferase (EC 2.7.7.24), encoded by rfbA [WP_000676112.1] or SAG0333_RS0111150. MetaNetX MNXR69063.
- dTDP-glucose(2-) => dTDP-4-dehydro-6-deoxy-alpha-D-glucose(2-) + H2O in the cytosol. DTDPglucose 4, 6-Dehydratase (EC 4.2.1.46), encoded by WP_000134275.1 or SAG0333_RS115725 or SAG0333_RS117410. MetaNetX MNXR5009.
- ATP + alpha-D-Ribose 5-phosphate <=> ADP + H+ + D-Ribose 1,5-bisphosphate in the cytosol. ATP:D-ribose-5-phosphate 1-phosphotransferase, encoded by WP_000068112.1 or SAG0333_RS111905.

Subsystem: Nucleotide sugar metabolism